KBase model GCF_000092405.1: Valine, leucine and isoleucine biosynthesis
Organism: Syntrophothermus lipocalidus DSM 12680
8 reactions and 6 genes.
The model file names no subsystems; reactions are grouped by the subsystem or pathway that their identifiers have in BiGG, VMH, KEGG or MetaCyc, so a group may be only a fragment of its pathway.

- H2O + Acetyl-CoA + 3-Methyl-2-oxobutanoate -> CoA + H+ + 2-Isopropylmalate in the cytosol. acetyl-CoA:3-methyl-2-oxobutanoate C-acetyltransferase (thioester-hydrolysing, carboxymethyl-forming) (EC 2.3.3.13, 4.1.3.12), encoded by SLIP_RS10695.
- 2-Isopropylmalate <-> H2O + 2-Isopropylmaleate in the cytosol. 2-Isopropylmalate hydro-lyase (EC 4.2.1.33), encoded by SLIP_RS10685 or SLIP_RS10690 or (SLIP_RS10685 and SLIP_RS10690).
- 3-Isopropylmalate <-> H2O + 2-Isopropylmaleate in the cytosol. 3-Isopropylmalate hydro-lyase (EC 4.2.1.33), encoded by SLIP_RS10685 or SLIP_RS10690 or (SLIP_RS10685 and SLIP_RS10690).
- 2-Aceto-2-hydroxybutanoate <-> (R)-3-Hydroxy-3-methyl-2-oxopentanoate in the cytosol. (S)-2-Aceto-2-hydroxybutanoate:NADP+ oxidoreductase (isomerizing) (EC 1.1.1.86, 5.4.99.3), encoded by SLIP_RS10700.
- NADP + 2,3-Dihydroxy-3-methylvalerate <-> NADPH + H+ + (R)-3-Hydroxy-3-methyl-2-oxopentanoate in the cytosol. (R)-2,3-Dihydroxy-3-methylpentanoate:NADP+ oxidoreductase (isomerizing) (EC 1.1.1.86), encoded by SLIP_RS10700.
- NAD + 3-Isopropylmalate <-> NADH + H+ + 2-isopropyl-3-oxosuccinate in the cytosol. 3-Isopropylmalate:NAD+ oxidoreductase (EC 1.1.1.85), encoded by SLIP_RS10680.
- 2,3-Dihydroxy-3-methylvalerate -> H2O + 3MOP in the cytosol. (R)-2,3-Dihydroxy-3-methylpentanoate hydro-lyase (EC 4.2.1.9), encoded by SLIP_RS10715.
- NADP + 2,3-Dihydroxy-isovalerate <-> NADPH + H+ + 2-Oxo-3-hydroxyisovalerate in the cytosol. (R)-2,3-Dihydroxy-3-methylbutanoate:NADP+ oxidoreductase (isomerizing) (EC 1.1.1.86), encoded by SLIP_RS10700.

Genes: SLIP_RS10695, SLIP_RS10700, SLIP_RS10685, SLIP_RS10690, SLIP_RS10680, SLIP_RS10715